E3R01 (sirno/niche_expansion_data): Amino acids and related molecules
Organism: an organism or community that the file does not name
14 reactions and 8 genes.
The model file names no subsystems; reactions are grouped by the subsystem or pathway that their identifiers have in BiGG, VMH, KEGG or MetaCyc, so a group may be only a fragment of its pathway.

reaction | equation | compartment | EC | gene rule | PMID
ARGN_1: Arginase | L-Arginine + H2O → Urea + L Ornithine | cytosol | 3.5.3.1 | SEED_fig_6666666_289140_peg_3367 | -
OCBT_1: Ornithine carbamoyltransferase | Carbamoyl phosphate + L Ornithine ⇌ L-Citrulline + H+ + Phosphate | cytosol | 2.1.3.3 | SEED_fig_6666666_289140_peg_1440 | -
DHAD3: Dihydroxy acid dehydratase  2 3 dihydroxy 3 methylpentanoate | (R)-2,3-Dihydroxy-3-methylpentanoate → H2O + R 2 Oxo 3 methylpentanoate | cytosol | - | - | -
ILEDHr: Isoleucine dehydrogenase | H2O + L-Isoleucine + NAD+ ⇌ H+ + NADH + Ammonium + R 2 Oxo 3 methylpentanoate | cytosol | 1.4.1.20, 1.4.1.9 | SEED_fig_6666666_289140_peg_3467 | -
IG3PS_1: Imidazole glycerol 3 phosphate synthase | L-Glutamine + 5-[(5-phospho-1-deoxyribulos-1-ylamino)methylideneamino]-1-(5-phosphoribosyl)imidazole-4-carboxamide → 5-Amino-1-(5-Phospho-D-ribosyl)imidazole-4-carboxamide + D-erythro-1-(Imidazol-4-yl)glycerol 3-phosphate + L-Glutamate + 2 H+ | cytosol | 2.4.2.-, 4.1.3.-, 4.3.2. | SEED_fig_6666666_289140_peg_1622 | -
IZPN_1: Imidazolonepropionase | H2O + 4-Imidazolone-5-propanoate → N-Formimidoyl-L-glutamate | cytosol | 3.5.2, 3.5.2.7 | SEED_fig_6666666_289140_peg_3564 | -
METSR_R1: L methionine R oxide reductase  trdrd | Reduced thioredoxin + L methionine R oxide → H2O + L-Methionine + Oxidized thioredoxin | cytosol | - | - | -
METSR_S2: L methionine S oxide reductase  H2O2 | Hydrogen peroxide + L-Methionine → H2O + L Methionine S oxide | cytosol | - | SEED_fig_6666666_289140_peg_3075 | -
METSR_S1: L methionine S oxide reductase  trdrd | Reduced thioredoxin + L Methionine S oxide → H2O + L-Methionine + Oxidized thioredoxin | cytosol | 1.8.4.13, 1.8.4.14 | SEED_fig_6666666_289140_peg_3075 | -
MMSDHir: Methylmalonate semialdehyde dehydrogenase  acylating | CoA + NAD+ + S Methylmalonate semialdehyde → CO2 + NADH + Propanoyl-CoA | cytosol | - | - | -
SALADC2: Sulfinoalanine decarboxylase | L-Cysteate → CO2 + Taurine | cytosol | 4.1.1.15, 4.1.1.29 | - | -
SHSL3: O succinylhomoserine lyase  methanethiol | O-Succinyl-L-homoserine + Methanethiol → H+ + L-Methionine + Succinate | cytosol | 4.2.99.9 | - | -
TRPAS1: Tryptophanase  L cysteine | L-Cysteine + H2O → H+ + Hydrogen sulfide + Ammonium + Pyruvate | cytosol | 4.4.1.1, 4.4.1.28, 4.4.1.8 | SEED_fig_6666666_289140_peg_32 | -
UNK5: 2 keto 4 methylthiobutyrate transamination | L-Aspartate + 2-keto-4-methylthiobutyrate → L-Methionine + Oxaloacetate | cytosol | - | SEED_fig_6666666_289140_peg_1375 | -

Genes: SEED_fig_6666666_289140_peg_3367, SEED_fig_6666666_289140_peg_1622, SEED_fig_6666666_289140_peg_3467, SEED_fig_6666666_289140_peg_3564, SEED_fig_6666666_289140_peg_3075, SEED_fig_6666666_289140_peg_1440, SEED_fig_6666666_289140_peg_32, SEED_fig_6666666_289140_peg_1375